# Phenylalanine, tyrosine and tryptophan biosynthesis - Moraxella catarrhalis BBH18
KEGG pathway mct00400
Organism: Moraxella catarrhalis BBH18 (Prokaryotes > Bacteria > other Gammaproteobacteria > Moraxella)
The steps and any description are KEGG's general ones. This genome's genes are matched to them by orthology.
Class: Metabolism > Amino acid metabolism

Shikimate pathway, phosphoenolpyruvate + erythrose-4P => chorismate (module M00022, complete in this genome):
(1) Phosphoenolpyruvate + D-Erythrose 4-phosphate => 2-Dehydro-3-deoxy-D-arabino-heptonate 7-phosphate. Phosphoenolpyruvate + D-Erythrose 4-phosphate + H2O <=> 2-Dehydro-3-deoxy-D-arabino-heptonate 7-phosphate + Orthophosphate (R01826, EC 2.5.1.54). Catalysed by 3-deoxy-7-phosphoheptulonate synthase: aroF (MCR_1162).
(2) 2-Dehydro-3-deoxy-D-arabino-heptonate 7-phosphate => 3-Dehydroquinate. 2-Dehydro-3-deoxy-D-arabino-heptonate 7-phosphate <=> 3-Dehydroquinate + Orthophosphate (R03083, EC 4.2.3.4). Catalysed by 3-dehydroquinate synthase: aroB (MCR_1437).
(3) 3-Dehydroquinate <=> 3-Dehydroshikimate. 3-Dehydroquinate <=> 3-Dehydroshikimate + H2O (R03084, EC 4.2.1.10). Catalysed by 3-dehydroquinate dehydratase II: aroQ (MCR_1100).
(4) 3-Dehydroshikimate <=> Shikimate. Shikimate + NADP+ <=> 3-Dehydroshikimate + NADPH + H+ (R02413, EC 1.1.1.25). Catalysed by shikimate dehydrogenase: aroE (MCR_0233).
(5) Shikimate => Shikimate 3-phosphate. ATP + Shikimate <=> ADP + Shikimate 3-phosphate (R02412, EC 2.7.1.71). Catalysed by shikimate kinase: aroK (MCR_1438).
(6) Shikimate 3-phosphate <=> 5-O-(1-Carboxyvinyl)-3-phosphoshikimate. Phosphoenolpyruvate + Shikimate 3-phosphate <=> Orthophosphate + 5-O-(1-Carboxyvinyl)-3-phosphoshikimate (R03460, EC 2.5.1.19). Catalysed by cyclohexadieny/prephenate dehydrogenase / 3-phosphoshikimate 1-carboxyvinyltransferase: aroA (MCR_0888).
(7) 5-O-(1-Carboxyvinyl)-3-phosphoshikimate => Chorismate. 5-O-(1-Carboxyvinyl)-3-phosphoshikimate <=> Chorismate + Orthophosphate (R01714, EC 4.2.3.5). Catalysed by chorismate synthase: aroC (MCR_1155).

Tryptophan biosynthesis, chorismate => tryptophan (module M00023, complete in this genome):
(1) Chorismate => Anthranilate. Chorismate + Ammonia <=> Anthranilate + Pyruvate + H2O (R00985, EC 4.1.3.27). Catalysed by anthranilate synthase component I: trpE (MCR_0243); anthranilate synthase component II: trpG (MCR_0853). Alternatively: Chorismate + L-Glutamine <=> Anthranilate + Pyruvate + L-Glutamate (R00986, EC 4.1.3.27). Catalysed by anthranilate synthase component I: trpE; anthranilate synthase component II: trpG.
(2) Anthranilate <=> N-(5-Phospho-D-ribosyl)anthranilate. N-(5-Phospho-D-ribosyl)anthranilate + Diphosphate <=> Anthranilate + 5-Phospho-alpha-D-ribose 1-diphosphate (R01073, EC 2.4.2.18). Catalysed by anthranilate phosphoribosyltransferase: trpD (MCR_0852).
(3) N-(5-Phospho-D-ribosyl)anthranilate <=> 1-(2-Carboxyphenylamino)-1-deoxy-D-ribulose 5-phosphate (R03509, EC 5.3.1.24). Catalysed by phosphoribosylanthranilate isomerase: trpF (MCR_1428).
(4) 1-(2-Carboxyphenylamino)-1-deoxy-D-ribulose 5-phosphate <=> Indoleglycerol phosphate. 1-(2-Carboxyphenylamino)-1-deoxy-D-ribulose 5-phosphate <=> Indoleglycerol phosphate + CO2 + H2O (R03508, EC 4.1.1.48). Catalysed by indole-3-glycerol phosphate synthase: trpC (MCR_0851).
(5) Indoleglycerol phosphate <=> L-Tryptophan. L-Serine + Indoleglycerol phosphate <=> L-Tryptophan + D-Glyceraldehyde 3-phosphate + H2O (R02722, EC 4.2.1.20). Catalysed by tryptophan synthase alpha chain: trpA (MCR_1425); tryptophan synthase beta chain: trpB (MCR_1426).

Phenylalanine biosynthesis, chorismate => phenylpyruvate => phenylalanine (module M00024, complete in this genome):
(1) Chorismate <=> Prephenate (R01715, EC 5.4.99.5). Catalysed by chorismate mutase / prephenate dehydratase: pheA (MCR_0887).
(2) Prephenate => Phenylpyruvate. Prephenate <=> Phenylpyruvate + H2O + CO2 (R01373, EC 4.2.1.51). Catalysed by chorismate mutase / prephenate dehydratase: pheA.
(3) Phenylpyruvate <=> L-Phenylalanine. L-Phenylalanine + 2-Oxoglutarate <=> Phenylpyruvate + L-Glutamate (R00694, EC 2.6.1.57, 2.6.1.9). Catalysed by histidinol-phosphate aminotransferase: hisC (MCR_1745); aromatic-amino-acid transaminase: MCR_1818.

Tyrosine biosynthesis, chorismate => arogenate => tyrosine (module M00040, complete in this genome):
(1) Chorismate <=> Prephenate. Reaction R01715 (pheA), as in step 1 of module M00024.
(2) Prephenate => L-Arogenate. Oxaloacetate + L-Arogenate <=> L-Aspartate + Prephenate (R01731, EC 2.6.1.57). Catalysed by aromatic-amino-acid transaminase: MCR_1818.
(3) L-Arogenate => L-Tyrosine. L-Arogenate + NAD+ <=> L-Tyrosine + CO2 + NADH + H+ (R00732, EC 1.3.1.43). Catalysed by cyclohexadieny/prephenate dehydrogenase / 3-phosphoshikimate 1-carboxyvinyltransferase: aroA.

Tyrosine biosynthesis, chorismate => HPP => tyrosine (module M00025, partly present):
(1) Chorismate <=> Prephenate. Reaction R01715 (pheA), as in step 1 of module M00024.
(2) Prephenate <=> 3-(4-Hydroxyphenyl)pyruvate. Prephenate + NAD+ <=> 3-(4-Hydroxyphenyl)pyruvate + CO2 + NADH + H+ (R01728, EC 1.3.1.12). Catalysed by cyclohexadieny/prephenate dehydrogenase / 3-phosphoshikimate 1-carboxyvinyltransferase: aroA.
(3) 3-(4-Hydroxyphenyl)pyruvate <=> L-Tyrosine. L-Tyrosine + 2-Oxoglutarate <=> 3-(4-Hydroxyphenyl)pyruvate + L-Glutamate (R00734, EC 2.6.1.57, 2.6.1.9). Catalysed by histidinol-phosphate aminotransferase: hisC; aromatic-amino-acid transaminase: MCR_1818.

Further reactions:
  L-Arogenate => L-Phenylalanine. L-Arogenate <=> L-Phenylalanine + H2O + CO2 (R00691, EC 4.2.1.51). Catalysed by chorismate mutase / prephenate dehydratase: pheA.
  Indoleglycerol phosphate <=> Indole. Indoleglycerol phosphate <=> Indole + D-Glyceraldehyde 3-phosphate (R02340, EC 4.2.1.20). Catalysed by tryptophan synthase alpha chain: trpA; tryptophan synthase beta chain: trpB.
  Indole => L-Tryptophan. L-Serine + Indole <=> L-Tryptophan + H2O (R00674, EC 4.2.1.20). Catalysed by tryptophan synthase alpha chain: trpA; tryptophan synthase beta chain: trpB.

Modules complete in this genome:
  Shikimate pathway, phosphoenolpyruvate + erythrose-4P => chorismate (M00022)
  Tryptophan biosynthesis, chorismate => tryptophan (M00023)
  Phenylalanine biosynthesis, chorismate => phenylpyruvate => phenylalanine (M00024)
  Tyrosine biosynthesis, chorismate => arogenate => tyrosine (M00040)
